bin_019 (David-Lee86/min-com-choc): L-methionine degradation II
Organism: an organism or community that the file does not name
3 reactions and 3 genes.

1. L-methionine methanethiol-lyase
   L-methionine -> methanethiol + (2Z)-2-aminobut-2-enoate + H+  (cytosol)

2. RXN-15121
   (2Z)-2-aminobut-2-enoate -> 2-iminobutanoate  (cytosol)

3. RXN-15123
   2-iminobutanoate + H2O + H+ -> 2-oxobutanoate + ammonium  (cytosol)
   Genes: (bin_019_contig15_105196_105588_-) or (bin_019_contig15_138035_138430_+) or (bin_019_contig31_9715_10101_-)

Genes: bin_019_contig15_105196_105588_-, bin_019_contig15_138035_138430_+, bin_019_contig31_9715_10101_-